Steroid biosynthesis in Liquorilactobacillus hordei DSM 19519
Subsystem of Lactobacillus hordei DSM 19519 (Tjmoutinho/Lactobacillus), a genome-scale metabolic model of Liquorilactobacillus hordei DSM 19519. It holds 3 reactions and 1 gene.
The model file names no subsystems; reactions are grouped by the subsystem or pathway that their identifiers have in BiGG, VMH, KEGG or MetaCyc, so a group may be only a fragment of its pathway.

1. rxn07312, EC 2.1.1.41
   S-Adenosyl-L-methionine + Cycloartenol <=> S-Adenosyl-homocysteine + H+ + 24-Methylenecycloartanol  (cytosol)
   Genes: 1423759_._3_._peg_._15

2. S-Adenosyl-L-methionine:zymosterol C-methyltransferase, EC 2.1.1.41
   S-Adenosyl-L-methionine + Zymosterol <=> S-Adenosyl-homocysteine + H+ + Fecosterol  (cytosol)
   Genes: 1423759_._3_._peg_._15

3. (S)-2,3-Epoxysqualene mutase (cyclizing, lanosterol-forming), EC 5.4.99.7
   Lanosterol => Squalene 2,3-oxide  (cytosol)